One subsystem of AGORA2 Actinobacillus pleuropneumoniae serovar 2 str S1536, a genome-scale metabolic model of Actinobacillus pleuropneumoniae serovar 2 str S1536, version 2.01: 12 reactions and 18 genes.

1. ADP:alpha-D-aldose-1-phosphate adenylyltransferase
   ADP + beta-L-Aldose 1-phosphate <-> ADP-aldose + phosphate  (cytosol)
   Genes: WP_005602711.1

2. Alcohol Dehydrogenase (Methanol), EC 1.1.1.244
   methanol + NAD+ <-> formaldehyde + H+ + NADH  (cytosol)
   Genes: WP_005600438.1

3. Amide hydrolase
   Amide + H2O <-> R total + Ammonium  (cytosol)
   Genes: APPSER2_RS05250 or argE [WP_005597944.1]

4. cyclic 2,3-diphosphoglycerate synthase
   2,3-bisphosphonato-D-glycerate(5-) + ATP + H+ <-> ADP + Cyclic 2,3-bisphospho-D-glycerate + phosphate  (cytosol)
   Genes: APPSER2_RS03755 or ispF [WP_005597258.1]

5. D-Glyceraldehyde 3-phosphate phosphatase
   L-arginine + Glyceraldehyde 3-phosphate <-> H+ + L-N2-(2-Carboxyethyl)arginine + phosphate  (cytosol)
   Genes: WP_005601833.1 or APPSER2_RS06260

6. Carboxylic Acid Dissociation, EC 4.2.1.1
   CO2 + H2O <-> H+ + Bicarbonate  (cytosol)
   Genes: APPSER2_RS05755 or APPSER2_RS03335 or can [WP_005597113.1]

7. Peptidylproline Cis-Trans-Isomerase, EC 5.2.1.8
   Peptidylproline-(Omega=0) <-> Peptidylproline-(Omega=180)  (cytosol)
   Genes: DRF63_RS05505 [WP_005597752.1] or WP_005600503.1

8. alcohol:NAD+ oxidoreductase
   2-Hydroxymethylnaphthalene + NAD+ <-> 2-Naphthaldehyde + H+ + NADH  (cytosol)
   Genes: APPSER2_RS09855 or APPSER2_RS04790

9. alcohol:NAD+ oxidoreductase
   1-Hydroxymethylnaphthalene + NAD+ <-> 1-Naphthaldehyde + H+ + NADH  (cytosol)
   Genes: APPSER2_RS09855 or APPSER2_RS04790

10. primary_alcohol:NAD+ oxidoreductase
   Primary alcohol + NAD+ <-> Aldehyde + H+ + NADH  (cytosol)
   Genes: APPSER2_RS09855 or APPSER2_RS04790

11. Peroxidase (Multiple Substrates), EC 1.11.1.21, 1.11.1.6, 1.11.1.7
   Hydrogen peroxide + methanol -> formaldehyde + 2 H2O  (cytosol)
   Genes: (APPSER2_RS04680 or WP_005619718.1) or WP_005600839.1

12. Secondary_alcohol:NAD+ oxidoreductase
   Secondary alcohol + NAD+ <-> H+ + Ketone + NADH  (cytosol)
   Genes: APPSER2_RS04790 or APPSER2_RS09855

Subsystem: Miscellaneous